One subsystem of bin_003 (David-Lee86/min-com-choc), a genome-scale metabolic model of an organism or community that the file does not name: 6 reactions and 6 genes.

1. L-Malate glyoxylate-lyase (CoA-acetylating)
   acetyl-CoA + H2O + glyoxylate => H+ + (S)-malate + coenzyme A  (cytosol)
   Genes: bin_003_contig5_401691_403289_-

2. (S)-malate:NAD+ oxidoreductase
   (S)-malate + NAD+ <=> oxaloacetate + NADH + H+  (cytosol)
   Genes: (bin_003_contig13_34789_35328_+) or (bin_003_contig13_35325_35723_+)

3. Citrate oxaloacetate-lyase ((pro-3S)-CH2COO- -> acetyl-CoA)
   acetyl-CoA + H2O + oxaloacetate => citrate + coenzyme A + H+  (cytosol)
   Genes: bin_003_contig10_144802_146085_+

4. citrate hydro-lyase
   citrate <=> cis-aconitate + H2O  (cytosol)

5. cis-aconitate hydratase
   cis-aconitate + H2O <=> D-threo-isocitrate  (cytosol)

6. ICL
   D-threo-isocitrate => glyoxylate + succinate  (cytosol)
   Genes: (bin_003_contig5_400374_401378_-) or (bin_003_contig5_401462_401674_-)

Subsystem: glyoxylate cycle